bin_141 (David-Lee86/min-com-choc): L-threonine degradation III (to methylglyoxal)
Organism: an organism or community that the file does not name
3 reactions and 1 gene.

1. L-Threonine:NAD+ oxidoreductase (THREODEHYD-RXN)
   L-threonine + NAD+ -> L-2-amino-3-oxobutanoate + NADH + H+  (cytosol)

2. L-2-amino-3-oxobutanoate decarboxylation (spontaneous) (THREOSPON-RXN)
   L-2-amino-3-oxobutanoate + H+ -> aminoacetone + CO2  (cytosol)

3. Aminoacetone:oxygen oxidoreductase(deaminating)(flavin-containing) (AMACETOXID-RXN)
   aminoacetone + H2O + dioxygen -> methylglyoxal + ammonium + hydrogen peroxide  (cytosol)
   Genes: bin_141_contig5_952253_954475_-